One subsystem of ecModel_batch (SysBioChalmers/EnzymeConstrained_humanModels), a genome-scale metabolic model of Homo sapiens: 442 reactions and 3 genes (part 1 of 2).

- 4(R),8-dimethyl-nonanoyl-CoA + L-carnitine => 4,8-dimethylnonanoylcarnitine + CoA in the cytosol. HMR_3521, no gene assigned.
- 4,8-dimethylnonanoylcarnitine + CoA => 4(R),8-dimethyl-nonanoyl-CoA + L-carnitine in the cytosol. (reversible), no gene assigned.
- butyryl-CoA + L-carnitine => pmet_HMR_0159 in the cytosol. (arm), encoded by CPT1A or CPT1C or CPT1B.
- pmet_HMR_0159 [cytosol] + 0.0057438 prot_P50416 [extracellular] => CoA [cytosol] + O-butanoylcarnitine [cytosol]. (No1), encoded by CPT1A.
- CoA + O-butanoylcarnitine => pmet_HMR_0159_REV in the cytosol. (reversible) (arm), encoded by CPT1A or CPT1C or CPT1B.
- 0.0057438 prot_P50416 [extracellular] + pmet_HMR_0159_REV [cytosol] => butyryl-CoA [cytosol] + L-carnitine [cytosol]. (reversible) (No1), encoded by CPT1A.
- (9E)-tetradecenoyl-CoA + L-carnitine => pmet_HMR_2611 in the cytosol. (arm), encoded by CPT1A or CPT1C or CPT1B.
- 0.0057438 prot_P50416 [extracellular] + pmet_HMR_2611 [cytosol] => CoA [cytosol] + tetradecenoylcarnitine(5) [cytosol]. (No1), encoded by CPT1A.
- CoA + tetradecenoylcarnitine(5) => pmet_HMR_2611_REV in the cytosol. (reversible) (arm), encoded by CPT1A or CPT1C or CPT1B.
- 0.0057438 prot_P50416 [extracellular] + pmet_HMR_2611_REV [cytosol] => (9E)-tetradecenoyl-CoA [cytosol] + L-carnitine [cytosol]. (reversible) (No1), encoded by CPT1A.
- (7Z)-tetradecenoyl-CoA + L-carnitine => pmet_HMR_2614 in the cytosol. (arm), encoded by CPT1A or CPT1C or CPT1B.
- 0.0057438 prot_P50416 [extracellular] + pmet_HMR_2614 [cytosol] => CoA [cytosol] + tetradecenoylcarnitine(7) [cytosol]. (No1), encoded by CPT1A.
- CoA + tetradecenoylcarnitine(7) => pmet_HMR_2614_REV in the cytosol. (reversible) (arm), encoded by CPT1A or CPT1C or CPT1B.
- 0.0057438 prot_P50416 [extracellular] + pmet_HMR_2614_REV [cytosol] => (7Z)-tetradecenoyl-CoA [cytosol] + L-carnitine [cytosol]. (reversible) (No1), encoded by CPT1A.
- 5-tetradecenoyl-CoA + L-carnitine => pmet_HMR_2620 in the cytosol. (arm), encoded by CPT1A or CPT1C or CPT1B.
- 0.0057438 prot_P50416 [extracellular] + pmet_HMR_2620 [cytosol] => CoA [cytosol] + tetradecenoylcarnitine(9) [cytosol]. (No1), encoded by CPT1A.
- CoA + tetradecenoylcarnitine(9) => pmet_HMR_2620_REV in the cytosol. (reversible) (arm), encoded by CPT1A or CPT1C or CPT1B.
- 0.0057438 prot_P50416 [extracellular] + pmet_HMR_2620_REV [cytosol] => 5-tetradecenoyl-CoA [cytosol] + L-carnitine [cytosol]. (reversible) (No1), encoded by CPT1A.
- 7-hexadecenoyl-CoA + L-carnitine => pmet_HMR_2633 in the cytosol. (arm), encoded by CPT1A or CPT1C or CPT1B.
- 0.0057438 prot_P50416 [extracellular] + pmet_HMR_2633 [cytosol] => CoA [cytosol] + hexadecenoylcarnitine(9) [cytosol]. (No1), encoded by CPT1A.
- CoA + hexadecenoylcarnitine(9) => pmet_HMR_2633_REV in the cytosol. (reversible) (arm), encoded by CPT1A or CPT1C or CPT1B.
- 0.0057438 prot_P50416 [extracellular] + pmet_HMR_2633_REV [cytosol] => 7-hexadecenoyl-CoA [cytosol] + L-carnitine [cytosol]. (reversible) (No1), encoded by CPT1A.
- (10Z)-heptadecenoyl-CoA + L-carnitine => pmet_HMR_2648 in the cytosol. (arm), encoded by CPT1A or CPT1C or CPT1B.
- 0.0057438 prot_P50416 [extracellular] + pmet_HMR_2648 [cytosol] => CoA [cytosol] + heptadecenoylcarnitine(7) [cytosol]. (No1), encoded by CPT1A.
- CoA + heptadecenoylcarnitine(7) => pmet_HMR_2648_REV in the cytosol. (reversible) (arm), encoded by CPT1A or CPT1C or CPT1B.
- 0.0057438 prot_P50416 [extracellular] + pmet_HMR_2648_REV [cytosol] => (10Z)-heptadecenoyl-CoA [cytosol] + L-carnitine [cytosol]. (reversible) (No1), encoded by CPT1A.
- 9-heptadecenoyl-CoA + L-carnitine => pmet_HMR_2651 in the cytosol. (arm), encoded by CPT1A or CPT1C or CPT1B.
- 0.0057438 prot_P50416 [extracellular] + pmet_HMR_2651 [cytosol] => CoA [cytosol] + heptadecenoylcarnitine(8) [cytosol]. (No1), encoded by CPT1A.
- CoA + heptadecenoylcarnitine(8) => pmet_HMR_2651_REV in the cytosol. (reversible) (arm), encoded by CPT1A or CPT1C or CPT1B.
- 0.0057438 prot_P50416 [extracellular] + pmet_HMR_2651_REV [cytosol] => 9-heptadecenoyl-CoA [cytosol] + L-carnitine [cytosol]. (reversible) (No1), encoded by CPT1A.
- (13Z)-octadecenoyl-CoA + L-carnitine => pmet_HMR_2657 in the cytosol. (arm), encoded by CPT1A or CPT1C or CPT1B.
- 0.0057438 prot_P50416 [extracellular] + pmet_HMR_2657 [cytosol] => CoA [cytosol] + octadecenoylcarnitine(5) [cytosol]. (No1), encoded by CPT1A.
- CoA + octadecenoylcarnitine(5) => pmet_HMR_2657_REV in the cytosol. (reversible) (arm), encoded by CPT1A or CPT1C or CPT1B.
- 0.0057438 prot_P50416 [extracellular] + pmet_HMR_2657_REV [cytosol] => (13Z)-octadecenoyl-CoA [cytosol] + L-carnitine [cytosol]. (reversible) (No1), encoded by CPT1A.
- (9E)-octadecenoyl-CoA + L-carnitine => pmet_HMR_2666 in the cytosol. (arm), encoded by CPT1A or CPT1C or CPT1B.
- 0.0057438 prot_P50416 [extracellular] + pmet_HMR_2666 [cytosol] => (9E)-octadecenoylcarnitine [cytosol] + CoA [cytosol]. (No1), encoded by CPT1A.
- (9E)-octadecenoylcarnitine + CoA => pmet_HMR_2666_REV in the cytosol. (reversible) (arm), encoded by CPT1A or CPT1C or CPT1B.
- 0.0057438 prot_P50416 [extracellular] + pmet_HMR_2666_REV [cytosol] => (9E)-octadecenoyl-CoA [cytosol] + L-carnitine [cytosol]. (reversible) (No1), encoded by CPT1A.
- (7Z)-octadecenoyl-CoA + L-carnitine => pmet_HMR_2669 in the cytosol. (arm), encoded by CPT1A or CPT1C or CPT1B.
- 0.0057438 prot_P50416 [extracellular] + pmet_HMR_2669 [cytosol] => CoA [cytosol] + octadecenoylcarnitine(11) [cytosol]. (No1), encoded by CPT1A.
- CoA + octadecenoylcarnitine(11) => pmet_HMR_2669_REV in the cytosol. (reversible) (arm), encoded by CPT1A or CPT1C or CPT1B.
- 0.0057438 prot_P50416 [extracellular] + pmet_HMR_2669_REV [cytosol] => (7Z)-octadecenoyl-CoA [cytosol] + L-carnitine [cytosol]. (reversible) (No1), encoded by CPT1A.
- (6Z,9Z)-octadecadienoyl-CoA + L-carnitine => pmet_HMR_2672 in the cytosol. (arm), encoded by CPT1A or CPT1C or CPT1B.
- 0.0057438 prot_P50416 [extracellular] + pmet_HMR_2672 [cytosol] => (6Z,9Z)-octadecadienoylcarnitine [cytosol] + CoA [cytosol]. (No1), encoded by CPT1A.
- (6Z,9Z)-octadecadienoylcarnitine + CoA => pmet_HMR_2672_REV in the cytosol. (reversible) (arm), encoded by CPT1A or CPT1C or CPT1B.
- 0.0057438 prot_P50416 [extracellular] + pmet_HMR_2672_REV [cytosol] => (6Z,9Z)-octadecadienoyl-CoA [cytosol] + L-carnitine [cytosol]. (reversible) (No1), encoded by CPT1A.
- (13Z)-eicosenoyl-CoA + L-carnitine => pmet_HMR_2681 in the cytosol. (arm), encoded by CPT1A or CPT1C or CPT1B.
- 0.0057438 prot_P50416 [extracellular] + pmet_HMR_2681 [cytosol] => CoA [cytosol] + eicosenoylcarnitine(7) [cytosol]. (No1), encoded by CPT1A.
- CoA + eicosenoylcarnitine(7) => pmet_HMR_2681_REV in the cytosol. (reversible) (arm), encoded by CPT1A or CPT1C or CPT1B.
- 0.0057438 prot_P50416 [extracellular] + pmet_HMR_2681_REV [cytosol] => (13Z)-eicosenoyl-CoA [cytosol] + L-carnitine [cytosol]. (reversible) (No1), encoded by CPT1A.
- (11Z)-eicosenoyl-CoA + L-carnitine => pmet_HMR_2684 in the cytosol. (arm), encoded by CPT1A or CPT1C or CPT1B.
- 0.0057438 prot_P50416 [extracellular] + pmet_HMR_2684 [cytosol] => CoA [cytosol] + eicosenoylcarnitine(9) [cytosol]. (No1), encoded by CPT1A.
- CoA + eicosenoylcarnitine(9) => pmet_HMR_2684_REV in the cytosol. (reversible) (arm), encoded by CPT1A or CPT1C or CPT1B.
- 0.0057438 prot_P50416 [extracellular] + pmet_HMR_2684_REV [cytosol] => (11Z)-eicosenoyl-CoA [cytosol] + L-carnitine [cytosol]. (reversible) (No1), encoded by CPT1A.
- 9-eicosenoyl-CoA + L-carnitine => pmet_HMR_2687 in the cytosol. (arm), encoded by CPT1A or CPT1C or CPT1B.
- 0.0057438 prot_P50416 [extracellular] + pmet_HMR_2687 [cytosol] => CoA [cytosol] + eicosenoylcarnitine(11) [cytosol]. (No1), encoded by CPT1A.
- CoA + eicosenoylcarnitine(11) => pmet_HMR_2687_REV in the cytosol. (reversible) (arm), encoded by CPT1A or CPT1C or CPT1B.
- 0.0057438 prot_P50416 [extracellular] + pmet_HMR_2687_REV [cytosol] => 9-eicosenoyl-CoA [cytosol] + L-carnitine [cytosol]. (reversible) (No1), encoded by CPT1A.
- (8Z,11Z)-eicosadienoyl-CoA + L-carnitine => pmet_HMR_2690 in the cytosol. (arm), encoded by CPT1A or CPT1C or CPT1B.
- 0.0057438 prot_P50416 [extracellular] + pmet_HMR_2690 [cytosol] => (8Z,11Z)-eicosadienoylcarnitine [cytosol] + CoA [cytosol]. (No1), encoded by CPT1A.
- (8Z,11Z)-eicosadienoylcarnitine + CoA => pmet_HMR_2690_REV in the cytosol. (reversible) (arm), encoded by CPT1A or CPT1C or CPT1B.
- 0.0057438 prot_P50416 [extracellular] + pmet_HMR_2690_REV [cytosol] => (8Z,11Z)-eicosadienoyl-CoA [cytosol] + L-carnitine [cytosol]. (reversible) (No1), encoded by CPT1A.
- (5Z,8Z,11Z)-eicosatrienoyl-CoA + L-carnitine => pmet_HMR_2693 in the cytosol. (arm), encoded by CPT1A or CPT1C or CPT1B.
- 0.0057438 prot_P50416 [extracellular] + pmet_HMR_2693 [cytosol] => (5Z,8Z,11Z)-eicosatrienoylcarnitine [cytosol] + CoA [cytosol]. (No1), encoded by CPT1A.
- (5Z,8Z,11Z)-eicosatrienoylcarnitine + CoA => pmet_HMR_2693_REV in the cytosol. (reversible) (arm), encoded by CPT1A or CPT1C or CPT1B.
- 0.0057438 prot_P50416 [extracellular] + pmet_HMR_2693_REV [cytosol] => (5Z,8Z,11Z)-eicosatrienoyl-CoA [cytosol] + L-carnitine [cytosol]. (reversible) (No1), encoded by CPT1A.
- (13Z)-docosenoyl-CoA + L-carnitine => pmet_HMR_2705 in the cytosol. (arm), encoded by CPT1A or CPT1C or CPT1B.
- 0.0057438 prot_P50416 [extracellular] + pmet_HMR_2705 [cytosol] => CoA [cytosol] + docosenoylcarnitine [cytosol]. (No1), encoded by CPT1A.
- CoA + docosenoylcarnitine => pmet_HMR_2705_REV in the cytosol. (reversible) (arm), encoded by CPT1A or CPT1C or CPT1B.
- 0.0057438 prot_P50416 [extracellular] + pmet_HMR_2705_REV [cytosol] => (13Z)-docosenoyl-CoA [cytosol] + L-carnitine [cytosol]. (reversible) (No1), encoded by CPT1A.
- (11Z)-docosenoyl-CoA + L-carnitine => pmet_HMR_2708 in the cytosol. (arm), encoded by CPT1A or CPT1C or CPT1B.
- 0.0057438 prot_P50416 [extracellular] + pmet_HMR_2708 [cytosol] => CoA [cytosol] + docosenoylcarnitine(11) [cytosol]. (No1), encoded by CPT1A.
- CoA + docosenoylcarnitine(11) => pmet_HMR_2708_REV in the cytosol. (reversible) (arm), encoded by CPT1A or CPT1C or CPT1B.
- 0.0057438 prot_P50416 [extracellular] + pmet_HMR_2708_REV [cytosol] => (11Z)-docosenoyl-CoA [cytosol] + L-carnitine [cytosol]. (reversible) (No1), encoded by CPT1A.
- (6Z,9Z,12Z,15Z)-octadecatetraenoyl-CoA + L-carnitine => pmet_HMR_2714 in the cytosol. (arm), encoded by CPT1A or CPT1C or CPT1B.
- 0.0057438 prot_P50416 [extracellular] + pmet_HMR_2714 [cytosol] => (6Z,9Z,12Z,15Z)-octadecatetraenoylcarnitine [cytosol] + CoA [cytosol]. (No1), encoded by CPT1A.
- (6Z,9Z,12Z,15Z)-octadecatetraenoylcarnitine + CoA => pmet_HMR_2714_REV in the cytosol. (reversible) (arm), encoded by CPT1A or CPT1C or CPT1B.
- 0.0057438 prot_P50416 [extracellular] + pmet_HMR_2714_REV [cytosol] => (6Z,9Z,12Z,15Z)-octadecatetraenoyl-CoA [cytosol] + L-carnitine [cytosol]. (reversible) (No1), encoded by CPT1A.
- (8Z,11Z,14Z,17Z)-eicosatetraenoyl-CoA + L-carnitine => pmet_HMR_2717 in the cytosol. (arm), encoded by CPT1A or CPT1C or CPT1B.
- 0.0057438 prot_P50416 [extracellular] + pmet_HMR_2717 [cytosol] => (8Z,11Z,14Z,17Z)-eicosatetraenoylcarnitine [cytosol] + CoA [cytosol]. (No1), encoded by CPT1A.
- (8Z,11Z,14Z,17Z)-eicosatetraenoylcarnitine + CoA => pmet_HMR_2717_REV in the cytosol. (reversible) (arm), encoded by CPT1A or CPT1C or CPT1B.
- 0.0057438 prot_P50416 [extracellular] + pmet_HMR_2717_REV [cytosol] => (8Z,11Z,14Z,17Z)-eicosatetraenoyl-CoA [cytosol] + L-carnitine [cytosol]. (reversible) (No1), encoded by CPT1A.
- (5Z,8Z,11Z,14Z,17Z)-eicosapentaenoyl-CoA + L-carnitine => pmet_HMR_2720 in the cytosol. (arm), encoded by CPT1A or CPT1C or CPT1B.
- 0.0057438 prot_P50416 [extracellular] + pmet_HMR_2720 [cytosol] => (5Z,8Z,11Z,14Z,17Z)-eicosapentaenoylcarnitine [cytosol] + CoA [cytosol]. (No1), encoded by CPT1A.
- (5Z,8Z,11Z,14Z,17Z)-eicosapentaenoylcarnitine + CoA => pmet_HMR_2720_REV in the cytosol. (reversible) (arm), encoded by CPT1A or CPT1C or CPT1B.
- 0.0057438 prot_P50416 [extracellular] + pmet_HMR_2720_REV [cytosol] => (5Z,8Z,11Z,14Z,17Z)-eicosapentaenoyl-CoA [cytosol] + L-carnitine [cytosol]. (reversible) (No1), encoded by CPT1A.
- (7Z,10Z,13Z,16Z,19Z)-docosapentaenoyl-CoA + L-carnitine => pmet_HMR_2726 in the cytosol. (arm), encoded by CPT1A or CPT1C or CPT1B.
- 0.0057438 prot_P50416 [extracellular] + pmet_HMR_2726 [cytosol] => (7Z,10Z,13Z,16Z,19Z)-docosapentaenoylcarnitine [cytosol] + CoA [cytosol]. (No1), encoded by CPT1A.
- (7Z,10Z,13Z,16Z,19Z)-docosapentaenoylcarnitine + CoA => pmet_HMR_2726_REV in the cytosol. (reversible) (arm), encoded by CPT1A or CPT1C or CPT1B.
- 0.0057438 prot_P50416 [extracellular] + pmet_HMR_2726_REV [cytosol] => (7Z,10Z,13Z,16Z,19Z)-docosapentaenoyl-CoA [cytosol] + L-carnitine [cytosol]. (reversible) (No1), encoded by CPT1A.
- (4Z,7Z,10Z,13Z,16Z,19Z)-docosahexaenoyl-CoA + L-carnitine => pmet_HMR_2730 in the cytosol. (arm), encoded by CPT1A or CPT1C or CPT1B.
- 0.0057438 prot_P50416 [extracellular] + pmet_HMR_2730 [cytosol] => CoA [cytosol] + docosahexaenoylcarnitine [cytosol]. (No1), encoded by CPT1A.
- CoA + docosahexaenoylcarnitine => pmet_HMR_2730_REV in the cytosol. (reversible) (arm), encoded by CPT1A or CPT1C or CPT1B.
- 0.0057438 prot_P50416 [extracellular] + pmet_HMR_2730_REV [cytosol] => (4Z,7Z,10Z,13Z,16Z,19Z)-docosahexaenoyl-CoA [cytosol] + L-carnitine [cytosol]. (reversible) (No1), encoded by CPT1A.
- (11Z,14Z,17Z)-eicosatrienoyl-CoA + L-carnitine => pmet_HMR_2733 in the cytosol. (arm), encoded by CPT1A or CPT1C or CPT1B.
- 0.0057438 prot_P50416 [extracellular] + pmet_HMR_2733 [cytosol] => (11Z,14Z,17Z)-eicosatrienoylcarnitine [cytosol] + CoA [cytosol]. (No1), encoded by CPT1A.
- (11Z,14Z,17Z)-eicosatrienoylcarnitine + CoA => pmet_HMR_2733_REV in the cytosol. (reversible) (arm), encoded by CPT1A or CPT1C or CPT1B.
- 0.0057438 prot_P50416 [extracellular] + pmet_HMR_2733_REV [cytosol] => (11Z,14Z,17Z)-eicosatrienoyl-CoA [cytosol] + L-carnitine [cytosol]. (reversible) (No1), encoded by CPT1A.
- 13,16,19-docosatrienoyl-CoA + L-carnitine => pmet_HMR_2736 in the cytosol. (arm), encoded by CPT1A or CPT1C or CPT1B.
- 0.0057438 prot_P50416 [extracellular] + pmet_HMR_2736 [cytosol] => 13,16,19-docosatrienoylcarnitine [cytosol] + CoA [cytosol]. (No1), encoded by CPT1A.
- 13,16,19-docosatrienoylcarnitine + CoA => pmet_HMR_2736_REV in the cytosol. (reversible) (arm), encoded by CPT1A or CPT1C or CPT1B.
- 0.0057438 prot_P50416 [extracellular] + pmet_HMR_2736_REV [cytosol] => 13,16,19-docosatrienoyl-CoA [cytosol] + L-carnitine [cytosol]. (reversible) (No1), encoded by CPT1A.
- 10,13,16,19-docosatetraenoyl-CoA + L-carnitine => pmet_HMR_2739 in the cytosol. (arm), encoded by CPT1A or CPT1C or CPT1B.
- 0.0057438 prot_P50416 [extracellular] + pmet_HMR_2739 [cytosol] => 10,13,16,19-docosatetraenoylcarnitine [cytosol] + CoA [cytosol]. (No1), encoded by CPT1A.
- 10,13,16,19-docosatetraenoylcarnitine + CoA => pmet_HMR_2739_REV in the cytosol. (reversible) (arm), encoded by CPT1A or CPT1C or CPT1B.
- 0.0057438 prot_P50416 [extracellular] + pmet_HMR_2739_REV [cytosol] => 10,13,16,19-docosatetraenoyl-CoA [cytosol] + L-carnitine [cytosol]. (reversible) (No1), encoded by CPT1A.
- (7Z,10Z,13Z,16Z)-docosatetraenoyl-CoA + L-carnitine => pmet_HMR_2759 in the cytosol. (arm), encoded by CPT1A or CPT1C or CPT1B.
- 0.0057438 prot_P50416 [extracellular] + pmet_HMR_2759 [cytosol] => CoA [cytosol] + ocosatetraenoylcarnitine [cytosol]. (No1), encoded by CPT1A.
- CoA + ocosatetraenoylcarnitine => pmet_HMR_2759_REV in the cytosol. (reversible) (arm), encoded by CPT1A or CPT1C or CPT1B.
- 0.0057438 prot_P50416 [extracellular] + pmet_HMR_2759_REV [cytosol] => (7Z,10Z,13Z,16Z)-docosatetraenoyl-CoA [cytosol] + L-carnitine [cytosol]. (reversible) (No1), encoded by CPT1A.
- (4Z,7Z,10Z,13Z,16Z)-docosapentaenoyl-CoA + L-carnitine => pmet_HMR_2762 in the cytosol. (arm), encoded by CPT1A or CPT1C or CPT1B.
- 0.0057438 prot_P50416 [extracellular] + pmet_HMR_2762 [cytosol] => (4Z,7Z,10Z,13Z,16Z)-docosapentaenoylcarnitine [cytosol] + CoA [cytosol]. (No1), encoded by CPT1A.
- (4Z,7Z,10Z,13Z,16Z)-docosapentaenoylcarnitine + CoA => pmet_HMR_2762_REV in the cytosol. (reversible) (arm), encoded by CPT1A or CPT1C or CPT1B.
- 0.0057438 prot_P50416 [extracellular] + pmet_HMR_2762_REV [cytosol] => (4Z,7Z,10Z,13Z,16Z)-docosapentaenoyl-CoA [cytosol] + L-carnitine [cytosol]. (reversible) (No1), encoded by CPT1A.
- (11Z,14Z)-eicosadienoyl-CoA + L-carnitine => pmet_HMR_2768 in the cytosol. (arm), encoded by CPT1A or CPT1C or CPT1B.
- 0.0057438 prot_P50416 [extracellular] + pmet_HMR_2768 [cytosol] => CoA [cytosol] + eicosadienoylcarnitine [cytosol]. (No1), encoded by CPT1A.
- CoA + eicosadienoylcarnitine => pmet_HMR_2768_REV in the cytosol. (reversible) (arm), encoded by CPT1A or CPT1C or CPT1B.
- 0.0057438 prot_P50416 [extracellular] + pmet_HMR_2768_REV [cytosol] => (11Z,14Z)-eicosadienoyl-CoA [cytosol] + L-carnitine [cytosol]. (reversible) (No1), encoded by CPT1A.
- (13Z,16Z)-docosadienoyl-CoA + L-carnitine => pmet_HMR_2771 in the cytosol. (arm), encoded by CPT1A or CPT1C or CPT1B.
- 0.0057438 prot_P50416 [extracellular] + pmet_HMR_2771 [cytosol] => (13Z,16Z)-docosadienoylcarnitine [cytosol] + CoA [cytosol] + H+ [cytosol]. (No1), encoded by CPT1A.
- (13Z,16Z)-docosadienoylcarnitine + CoA + H+ => pmet_HMR_2771_REV in the cytosol. (reversible) (arm), encoded by CPT1A or CPT1C or CPT1B.
- 0.0057438 prot_P50416 [extracellular] + pmet_HMR_2771_REV [cytosol] => (13Z,16Z)-docosadienoyl-CoA [cytosol] + L-carnitine [cytosol]. (reversible) (No1), encoded by CPT1A.
- 10,13,16-docosatrienoyl-CoA + L-carnitine => pmet_HMR_2774 in the cytosol. (arm), encoded by CPT1A or CPT1C or CPT1B.
- 0.0057438 prot_P50416 [extracellular] + pmet_HMR_2774 [cytosol] => 10,13,16-docosatrienoylcarnitine [cytosol] + CoA [cytosol]. (No1), encoded by CPT1A.
- 10,13,16-docosatrienoylcarnitine + CoA => pmet_HMR_2774_REV in the cytosol. (reversible) (arm), encoded by CPT1A or CPT1C or CPT1B.
- 0.0057438 prot_P50416 [extracellular] + pmet_HMR_2774_REV [cytosol] => 10,13,16-docosatrienoyl-CoA [cytosol] + L-carnitine [cytosol]. (reversible) (No1), encoded by CPT1A.
- 12,15,18,21-tetracosatetraenoyl-CoA + L-carnitine => pmet_HMR_2877 in the cytosol. (arm), encoded by CPT1A or CPT1C or CPT1B.
- 0.0057438 prot_P50416 [extracellular] + pmet_HMR_2877 [cytosol] => 12,15,18,21-tetracosatetraenoylcarnitine [cytosol] + CoA [cytosol]. (No1), encoded by CPT1A.
- 12,15,18,21-tetracosatetraenoylcarnitine + CoA => pmet_HMR_2877_REV in the cytosol. (reversible) (arm), encoded by CPT1A or CPT1C or CPT1B.
- 0.0057438 prot_P50416 [extracellular] + pmet_HMR_2877_REV [cytosol] => 12,15,18,21-tetracosatetraenoyl-CoA [cytosol] + L-carnitine [cytosol]. (reversible) (No1), encoded by CPT1A.
- acetyl-CoA + L-carnitine => pmet_HMR_2591_REV in the cytosol. (reversible) (arm), encoded by CPT1A or CPT1C or CPT1B.
- 0.0057438 prot_P50416 [extracellular] + pmet_HMR_2591_REV [cytosol] => CoA [cytosol] + O-acetylcarnitine [cytosol]. (reversible) (No1), encoded by CPT1A.
- CoA + O-acetylcarnitine => pmet_HMR_2591 in the cytosol. (arm), encoded by CPT1A or CPT1C or CPT1B.
- 0.0057438 prot_P50416 [extracellular] + pmet_HMR_2591 [cytosol] => acetyl-CoA [cytosol] + L-carnitine [cytosol]. (No1), encoded by CPT1A.
- L-carnitine + propanoyl-CoA => pmet_HMR_2594_REV in the cytosol. (reversible) (arm), encoded by CPT1A or CPT1C or CPT1B.
- 0.0057438 prot_P50416 [extracellular] + pmet_HMR_2594_REV [cytosol] => CoA [cytosol] + O-propanoylcarnitine [cytosol]. (reversible) (No1), encoded by CPT1A.
- CoA + O-propanoylcarnitine => pmet_HMR_2594 in the cytosol. (arm), encoded by CPT1A or CPT1C or CPT1B.
- 0.0057438 prot_P50416 [extracellular] + pmet_HMR_2594 [cytosol] => L-carnitine [cytosol] + propanoyl-CoA [cytosol]. (No1), encoded by CPT1A.
- L-carnitine + malonyl-CoA => pmet_HMR_2599_REV in the cytosol. (reversible) (arm), encoded by CPT1A or CPT1C or CPT1B.
- 0.0057438 prot_P50416 [extracellular] + pmet_HMR_2599_REV [cytosol] => CoA [cytosol] + malonyl-carnitin [cytosol]. (reversible) (No1), encoded by CPT1A.
- CoA + malonyl-carnitin => pmet_HMR_2599 in the cytosol. (arm), encoded by CPT1A or CPT1C or CPT1B.
- 0.0057438 prot_P50416 [extracellular] + pmet_HMR_2599 [cytosol] => L-carnitine [cytosol] + malonyl-CoA [cytosol]. (No1), encoded by CPT1A.
- lauroyl-CoA + L-carnitine => pmet_HMR_2602_REV in the cytosol. (reversible) (arm), encoded by CPT1A or CPT1C or CPT1B.
- 0.0057438 prot_P50416 [extracellular] + pmet_HMR_2602_REV [cytosol] => CoA [cytosol] + dodecanoylcarnitine [cytosol]. (reversible) (No1), encoded by CPT1A.
- CoA + dodecanoylcarnitine => pmet_HMR_2602 in the cytosol. (arm), encoded by CPT1A or CPT1C or CPT1B.
- 0.0057438 prot_P50416 [extracellular] + pmet_HMR_2602 [cytosol] => lauroyl-CoA [cytosol] + L-carnitine [cytosol]. (No1), encoded by CPT1A.
- L-carnitine + tridecanoyl-CoA => pmet_HMR_2605_REV in the cytosol. (reversible) (arm), encoded by CPT1A or CPT1C or CPT1B.
- 0.0057438 prot_P50416 [extracellular] + pmet_HMR_2605_REV [cytosol] => CoA [cytosol] + tridecanoylcarnitine [cytosol]. (reversible) (No1), encoded by CPT1A.
- CoA + tridecanoylcarnitine => pmet_HMR_2605 in the cytosol. (arm), encoded by CPT1A or CPT1C or CPT1B.
- 0.0057438 prot_P50416 [extracellular] + pmet_HMR_2605 [cytosol] => L-carnitine [cytosol] + tridecanoyl-CoA [cytosol]. (No1), encoded by CPT1A.
- L-carnitine + myristoyl-CoA => pmet_HMR_2608_REV in the cytosol. (reversible) (arm), encoded by CPT1A or CPT1C or CPT1B.
- 0.0057438 prot_P50416 [extracellular] + pmet_HMR_2608_REV [cytosol] => CoA [cytosol] + tetradecanoylcarnitine [cytosol]. (reversible) (No1), encoded by CPT1A.
- CoA + tetradecanoylcarnitine => pmet_HMR_2608 in the cytosol. (arm), encoded by CPT1A or CPT1C or CPT1B.
- 0.0057438 prot_P50416 [extracellular] + pmet_HMR_2608 [cytosol] => L-carnitine [cytosol] + myristoyl-CoA [cytosol]. (No1), encoded by CPT1A.
- L-carnitine + pentadecanoyl-CoA => pmet_HMR_2623_REV in the cytosol. (reversible) (arm), encoded by CPT1A or CPT1C or CPT1B.
- 0.0057438 prot_P50416 [extracellular] + pmet_HMR_2623_REV [cytosol] => CoA [cytosol] + pentadecanoylcarnitine [cytosol]. (reversible) (No1), encoded by CPT1A.
- CoA + pentadecanoylcarnitine => pmet_HMR_2623 in the cytosol. (arm), encoded by CPT1A or CPT1C or CPT1B.
- 0.0057438 prot_P50416 [extracellular] + pmet_HMR_2623 [cytosol] => L-carnitine [cytosol] + pentadecanoyl-CoA [cytosol]. (No1), encoded by CPT1A.
- L-carnitine + palmitoyl-CoA => pmet_HMR_2626_REV in the cytosol. (reversible) (arm), encoded by CPT1A or CPT1C or CPT1B.
- 0.0057438 prot_P50416 [extracellular] + pmet_HMR_2626_REV [cytosol] => CoA [cytosol] + L-palmitoylcarnitine [cytosol]. (reversible) (No1), encoded by CPT1A.
- CoA + L-palmitoylcarnitine => pmet_HMR_2626 in the cytosol. (arm), encoded by CPT1A or CPT1C or CPT1B.
- 0.0057438 prot_P50416 [extracellular] + pmet_HMR_2626 [cytosol] => L-carnitine [cytosol] + palmitoyl-CoA [cytosol]. (No1), encoded by CPT1A.
- L-carnitine + palmitoleoyl-CoA => pmet_HMR_2636_REV in the cytosol. (reversible) (arm), encoded by CPT1A or CPT1C or CPT1B.
- 0.0057438 prot_P50416 [extracellular] + pmet_HMR_2636_REV [cytosol] => CoA [cytosol] + palmitoleoyl-carnitine [cytosol]. (reversible) (No1), encoded by CPT1A.
- CoA + palmitoleoyl-carnitine => pmet_HMR_2636 in the cytosol. (arm), encoded by CPT1A or CPT1C or CPT1B.
- 0.0057438 prot_P50416 [extracellular] + pmet_HMR_2636 [cytosol] => L-carnitine [cytosol] + palmitoleoyl-CoA [cytosol]. (No1), encoded by CPT1A.
- heptadecanoyl-CoA + L-carnitine => pmet_HMR_2642_REV in the cytosol. (reversible) (arm), encoded by CPT1A or CPT1C or CPT1B.
- 0.0057438 prot_P50416 [extracellular] + pmet_HMR_2642_REV [cytosol] => CoA [cytosol] + heptadecanoylcarnitine [cytosol]. (reversible) (No1), encoded by CPT1A.
- CoA + heptadecanoylcarnitine => pmet_HMR_2642 in the cytosol. (arm), encoded by CPT1A or CPT1C or CPT1B.
- 0.0057438 prot_P50416 [extracellular] + pmet_HMR_2642 [cytosol] => heptadecanoyl-CoA [cytosol] + L-carnitine [cytosol]. (No1), encoded by CPT1A.
- L-carnitine + stearoyl-CoA => pmet_HMR_2654_REV in the cytosol. (reversible) (arm), encoded by CPT1A or CPT1C or CPT1B.
- 0.0057438 prot_P50416 [extracellular] + pmet_HMR_2654_REV [cytosol] => CoA [cytosol] + stearoylcarnitine [cytosol]. (reversible) (No1), encoded by CPT1A.
- CoA + stearoylcarnitine => pmet_HMR_2654 in the cytosol. (arm), encoded by CPT1A or CPT1C or CPT1B.
- 0.0057438 prot_P50416 [extracellular] + pmet_HMR_2654 [cytosol] => L-carnitine [cytosol] + stearoyl-CoA [cytosol]. (No1), encoded by CPT1A.
- cis-vaccenoyl-CoA + L-carnitine => pmet_HMR_2660_REV in the cytosol. (reversible) (arm), encoded by CPT1A or CPT1C or CPT1B.
- 0.0057438 prot_P50416 [extracellular] + pmet_HMR_2660_REV [cytosol] => CoA [cytosol] + octadecenoylcarnitine(7) [cytosol]. (reversible) (No1), encoded by CPT1A.
- CoA + octadecenoylcarnitine(7) => pmet_HMR_2660 in the cytosol. (arm), encoded by CPT1A or CPT1C or CPT1B.
- 0.0057438 prot_P50416 [extracellular] + pmet_HMR_2660 [cytosol] => cis-vaccenoyl-CoA [cytosol] + L-carnitine [cytosol]. (No1), encoded by CPT1A.
- L-carnitine + oleoyl-CoA => pmet_HMR_2663_REV in the cytosol. (reversible) (arm), encoded by CPT1A or CPT1C or CPT1B.
- 0.0057438 prot_P50416 [extracellular] + pmet_HMR_2663_REV [cytosol] => CoA [cytosol] + L-oleoylcarnitine [cytosol]. (reversible) (No1), encoded by CPT1A.
- CoA + L-oleoylcarnitine => pmet_HMR_2663 in the cytosol. (arm), encoded by CPT1A or CPT1C or CPT1B.
- 0.0057438 prot_P50416 [extracellular] + pmet_HMR_2663 [cytosol] => L-carnitine [cytosol] + oleoyl-CoA [cytosol]. (No1), encoded by CPT1A.
- L-carnitine + nonadecanoyl-CoA => pmet_HMR_2675_REV in the cytosol. (reversible) (arm), encoded by CPT1A or CPT1C or CPT1B.
- 0.0057438 prot_P50416 [extracellular] + pmet_HMR_2675_REV [cytosol] => CoA [cytosol] + nonadecanoylcarnitine [cytosol]. (reversible) (No1), encoded by CPT1A.
- CoA + nonadecanoylcarnitine => pmet_HMR_2675 in the cytosol. (arm), encoded by CPT1A or CPT1C or CPT1B.
- 0.0057438 prot_P50416 [extracellular] + pmet_HMR_2675 [cytosol] => L-carnitine [cytosol] + nonadecanoyl-CoA [cytosol]. (No1), encoded by CPT1A.
- eicosanoyl-CoA + L-carnitine => pmet_HMR_2678_REV in the cytosol. (reversible) (arm), encoded by CPT1A or CPT1C or CPT1B.
- 0.0057438 prot_P50416 [extracellular] + pmet_HMR_2678_REV [cytosol] => CoA [cytosol] + eicosanoylcarnitine [cytosol]. (reversible) (No1), encoded by CPT1A.
- CoA + eicosanoylcarnitine => pmet_HMR_2678 in the cytosol. (arm), encoded by CPT1A or CPT1C or CPT1B.
- 0.0057438 prot_P50416 [extracellular] + pmet_HMR_2678 [cytosol] => eicosanoyl-CoA [cytosol] + L-carnitine [cytosol]. (No1), encoded by CPT1A.
- heneicosanoyl-CoA + L-carnitine => pmet_HMR_2699_REV in the cytosol. (reversible) (arm), encoded by CPT1A or CPT1C or CPT1B.
- 0.0057438 prot_P50416 [extracellular] + pmet_HMR_2699_REV [cytosol] => CoA [cytosol] + heneicosanoylcarnitine [cytosol]. (reversible) (No1), encoded by CPT1A.
- CoA + heneicosanoylcarnitine => pmet_HMR_2699 in the cytosol. (arm), encoded by CPT1A or CPT1C or CPT1B.
- 0.0057438 prot_P50416 [extracellular] + pmet_HMR_2699 [cytosol] => heneicosanoyl-CoA [cytosol] + L-carnitine [cytosol]. (No1), encoded by CPT1A.
- docosanoyl-CoA + L-carnitine => pmet_HMR_2702_REV in the cytosol. (reversible) (arm), encoded by CPT1A or CPT1C or CPT1B.
- 0.0057438 prot_P50416 [extracellular] + pmet_HMR_2702_REV [cytosol] => CoA [cytosol] + docosanoylcarnitine [cytosol]. (reversible) (No1), encoded by CPT1A.
- CoA + docosanoylcarnitine => pmet_HMR_2702 in the cytosol. (arm), encoded by CPT1A or CPT1C or CPT1B.
- 0.0057438 prot_P50416 [extracellular] + pmet_HMR_2702 [cytosol] => docosanoyl-CoA [cytosol] + L-carnitine [cytosol]. (No1), encoded by CPT1A.
- L-carnitine + linolenoyl-CoA => pmet_HMR_2711_REV in the cytosol. (reversible) (arm), encoded by CPT1A or CPT1C or CPT1B.
- 0.0057438 prot_P50416 [extracellular] + pmet_HMR_2711_REV [cytosol] => CoA [cytosol] + octadecatrienoylcarnitine [cytosol]. (reversible) (No1), encoded by CPT1A.
- CoA + octadecatrienoylcarnitine => pmet_HMR_2711 in the cytosol. (arm), encoded by CPT1A or CPT1C or CPT1B.
- 0.0057438 prot_P50416 [extracellular] + pmet_HMR_2711 [cytosol] => L-carnitine [cytosol] + linolenoyl-CoA [cytosol]. (No1), encoded by CPT1A.
- L-carnitine + linoleoyl-CoA => pmet_HMR_2742_REV in the cytosol. (reversible) (arm), encoded by CPT1A or CPT1C or CPT1B.
- 0.0057438 prot_P50416 [extracellular] + pmet_HMR_2742_REV [cytosol] => CoA [cytosol] + linoleic-carnitine [cytosol]. (reversible) (No1), encoded by CPT1A.
- CoA + linoleic-carnitine => pmet_HMR_2742 in the cytosol. (arm), encoded by CPT1A or CPT1C or CPT1B.
- 0.0057438 prot_P50416 [extracellular] + pmet_HMR_2742 [cytosol] => L-carnitine [cytosol] + linoleoyl-CoA [cytosol]. (No1), encoded by CPT1A.
- gamma-linolenoyl-CoA + L-carnitine => pmet_HMR_2746_REV in the cytosol. (reversible) (arm), encoded by CPT1A or CPT1C or CPT1B.
- 0.0057438 prot_P50416 [extracellular] + pmet_HMR_2746_REV [cytosol] => CoA [cytosol] + gamma-linolenoylcarnitine [cytosol]. (reversible) (No1), encoded by CPT1A.
- CoA + gamma-linolenoylcarnitine => pmet_HMR_2746 in the cytosol. (arm), encoded by CPT1A or CPT1C or CPT1B.
- 0.0057438 prot_P50416 [extracellular] + pmet_HMR_2746 [cytosol] => gamma-linolenoyl-CoA [cytosol] + L-carnitine [cytosol]. (No1), encoded by CPT1A.
- dihomo-gamma-linolenoyl-CoA + L-carnitine => pmet_HMR_2752_REV in the cytosol. (reversible) (arm), encoded by CPT1A or CPT1C or CPT1B.
- 0.0057438 prot_P50416 [extracellular] + pmet_HMR_2752_REV [cytosol] => CoA [cytosol] + eicosatrienoylcarnitine [cytosol]. (reversible) (No1), encoded by CPT1A.
- CoA + eicosatrienoylcarnitine => pmet_HMR_2752 in the cytosol. (arm), encoded by CPT1A or CPT1C or CPT1B.
- 0.0057438 prot_P50416 [extracellular] + pmet_HMR_2752 [cytosol] => dihomo-gamma-linolenoyl-CoA [cytosol] + L-carnitine [cytosol]. (No1), encoded by CPT1A.
- arachidonyl-CoA + L-carnitine => pmet_HMR_2755_REV in the cytosol. (reversible) (arm), encoded by CPT1A or CPT1C or CPT1B.
- 0.0057438 prot_P50416 [extracellular] + pmet_HMR_2755_REV [cytosol] => arachidonyl-carnitine [cytosol] + CoA [cytosol]. (reversible) (No1), encoded by CPT1A.
- arachidonyl-carnitine + CoA => pmet_HMR_2755 in the cytosol. (arm), encoded by CPT1A or CPT1C or CPT1B.
- 0.0057438 prot_P50416 [extracellular] + pmet_HMR_2755 [cytosol] => arachidonyl-CoA [cytosol] + L-carnitine [cytosol]. (No1), encoded by CPT1A.
- L-carnitine + octanoyl-CoA => pmet_HMR_3032_REV in the cytosol. (reversible) (arm), encoded by CPT1A or CPT1C or CPT1B.
- 0.0057438 prot_P50416 [extracellular] + pmet_HMR_3032_REV [cytosol] => CoA [cytosol] + L-octanoylcarnitine [cytosol]. (reversible) (No1), encoded by CPT1A.
- CoA + L-octanoylcarnitine => pmet_HMR_3032 in the cytosol. (arm), encoded by CPT1A or CPT1C or CPT1B.
- 0.0057438 prot_P50416 [extracellular] + pmet_HMR_3032 [cytosol] => L-carnitine [cytosol] + octanoyl-CoA [cytosol]. (No1), encoded by CPT1A.
- 0.0057438 prot_Q8TCG5 [extracellular] + pmet_HMR_3032 [cytosol] => L-carnitine [cytosol] + octanoyl-CoA [cytosol]. (No2), encoded by CPT1C.
- 0.0057438 prot_Q92523 [extracellular] + pmet_HMR_3032 [cytosol] => L-carnitine [cytosol] + octanoyl-CoA [cytosol]. (No3), encoded by CPT1B.
- 0.0057438 prot_Q8TCG5 [extracellular] + pmet_HMR_3032_REV [cytosol] => CoA [cytosol] + L-octanoylcarnitine [cytosol]. (reversible) (No2), encoded by CPT1C.
- 0.0057438 prot_Q92523 [extracellular] + pmet_HMR_3032_REV [cytosol] => CoA [cytosol] + L-octanoylcarnitine [cytosol]. (reversible) (No3), encoded by CPT1B.
- 0.0057438 prot_Q8TCG5 [extracellular] + pmet_HMR_2755 [cytosol] => arachidonyl-CoA [cytosol] + L-carnitine [cytosol]. (No2), encoded by CPT1C.
- 0.0057438 prot_Q92523 [extracellular] + pmet_HMR_2755 [cytosol] => arachidonyl-CoA [cytosol] + L-carnitine [cytosol]. (No3), encoded by CPT1B.
- 0.0057438 prot_Q8TCG5 [extracellular] + pmet_HMR_2755_REV [cytosol] => arachidonyl-carnitine [cytosol] + CoA [cytosol]. (reversible) (No2), encoded by CPT1C.
- 0.0057438 prot_Q92523 [extracellular] + pmet_HMR_2755_REV [cytosol] => arachidonyl-carnitine [cytosol] + CoA [cytosol]. (reversible) (No3), encoded by CPT1B.
- 0.0057438 prot_Q8TCG5 [extracellular] + pmet_HMR_2752 [cytosol] => dihomo-gamma-linolenoyl-CoA [cytosol] + L-carnitine [cytosol]. (No2), encoded by CPT1C.
- 0.0057438 prot_Q92523 [extracellular] + pmet_HMR_2752 [cytosol] => dihomo-gamma-linolenoyl-CoA [cytosol] + L-carnitine [cytosol]. (No3), encoded by CPT1B.
- 0.0057438 prot_Q8TCG5 [extracellular] + pmet_HMR_2752_REV [cytosol] => CoA [cytosol] + eicosatrienoylcarnitine [cytosol]. (reversible) (No2), encoded by CPT1C.
- 0.0057438 prot_Q92523 [extracellular] + pmet_HMR_2752_REV [cytosol] => CoA [cytosol] + eicosatrienoylcarnitine [cytosol]. (reversible) (No3), encoded by CPT1B.
- 0.0057438 prot_Q8TCG5 [extracellular] + pmet_HMR_2746 [cytosol] => gamma-linolenoyl-CoA [cytosol] + L-carnitine [cytosol]. (No2), encoded by CPT1C.

Subsystem: Carnitine shuttle (cytosolic)